KBase model GCF_000317615.1: Citrate cycle (TCA cycle)
Organism: Dactylococcopsis salina PCC 8305
6 reactions and 4 genes.
The model file names no subsystems; reactions are grouped by the subsystem or pathway that their identifiers have in BiGG, VMH, KEGG or MetaCyc, so a group may be only a fragment of its pathway.

reaction | equation | compartment | EC | gene rule | PMID
rxn00799_c0: (S)-malate hydro-lyase (fumarate-forming) | L-Malate ⇌ H2O + Fumarate | cytosol | 4.2.1.2 | DACSA_RS09075 | -
rxn01387_c0: Isocitrate:NADP+ oxidoreductase (decarboxylating) | NADP + Isocitrate ⇌ NADPH + H+ + Oxalosuccinate | cytosol | 1.1.1.42 | DACSA_RS02380 | -
rxn00199_c0: oxalosuccinate carboxy-lyase (2-oxoglutarate-forming) | H+ + Oxalosuccinate → CO2 + 2-Oxoglutarate | cytosol | 1.1.1.42, 4.1.1.- | DACSA_RS02380 | -
rxn01388_c0: isocitrate hydro-lyase (cis-aconitate-forming) | Isocitrate ⇌ H2O + cis-Aconitate | cytosol | 4.2.1.3 | DACSA_RS16440 | -
rxn00974_c0: citrate hydro-lyase (cis-aconitate-forming) | Citrate ⇌ H2O + cis-Aconitate | cytosol | 4.2.1.3, 4.2.1.4 | DACSA_RS16440 | -
rxn00256_c0: acetyl-CoA:oxaloacetate C-acetyltransferase (thioester-hydrolysing) | H2O + Acetyl-CoA + Oxaloacetate → CoA + H+ + Citrate | cytosol | 2.3.3.1, 2.3.3.16, 2.3.3.3 | DACSA_RS12505 | -